phaeogem Ectocarpus sp6 SP: toxoflavin biosynthesis
Organism: Ectocarpus
4 reactions and 9 genes.

1. GTP 7,8-8,9-dihydrolase (pyrophosphate-forming) (GTP-CYCLOHYDRO-II-RXN)
   4 H2O + GTP → 3 H+ + 2 phosphate + 2,5-diamino-6-(5-phospho-D-ribosylamino)pyrimidin-4(3H)-one + formate  (cytosol)
   Genes: (Ecto_sp6_S_contig47_12815_1) or (Ecto_sp6_S_contig35_10420_1) or (Ecto_sp6_S_contig23_7135_1) or (Ecto_sp6_S_contig51_13575_1) or (Ecto_sp6_S_contig6_14763_1) or (Ecto_sp6_S_contig3_9121_1) or (Ecto_sp6_S_contig3_9035_1)

2. 2,5-Diamino-6-hydroxy-4-(5-phosphoribosylamino)-pyrimidine (RIBOFLAVINSYNDEAM-RXN)
   H+ + H2O + 2,5-diamino-6-(5-phospho-D-ribosylamino)pyrimidin-4(3H)-one → 5-amino-6-(5-phospho-D-ribosylamino)uracil + ammonium  (cytosol)
   Genes: (Ecto_sp6_S_contig6_14763_1) or (Ecto_sp6_S_contig51_13575_1) or (Ecto_sp6_S_contig67_15619_1)

3. 5-amino-6-(5-phosphoribitylamino)uracil:NADP+ 1'-oxidoreductase (RIBOFLAVINSYNREDUC-RXN)
   5-amino-6-(5-phospho-D-ribosylamino)uracil + NADPH + H+ → 5-amino-6-(5-phospho-D-ribitylamino)uracil + NADP+  (cytosol)
   Genes: (Ecto_sp6_S_contig6_14763_1) or (Ecto_sp6_S_contig51_13575_1) or (Ecto_sp6_S_contig67_15619_1)

4. pyrimidine phosphatase (RIBOPHOSPHAT-RXN)
   5-amino-6-(5-phospho-D-ribitylamino)uracil + H2O → 5-amino-6-(D-ribitylamino)uracil + phosphate  (cytosol)
   Genes: Ecto_sp6_S_contig14_3587_1

Genes: Ecto_sp6_S_contig47_12815_1, Ecto_sp6_S_contig35_10420_1, Ecto_sp6_S_contig23_7135_1, Ecto_sp6_S_contig51_13575_1, Ecto_sp6_S_contig6_14763_1, Ecto_sp6_S_contig3_9121_1, Ecto_sp6_S_contig3_9035_1, Ecto_sp6_S_contig67_15619_1, Ecto_sp6_S_contig14_3587_1